A KEGG organism pathway
Organism: Microbacterium sp. XT11 (Prokaryotes > Bacteria > Actinomycetota > Microbacterium)
Genes are placed on KEGG's reference pathway by orthology. The organism may not use every step.
Only part of this genome's gene assignments is listed here.

Reactions
* trans-Cinnamate => cis-3-(3-Carboxyethenyl)-3,5-cyclohexadiene-1,2-diol. trans-Cinnamate + Oxygen + NADH + H+ <=> cis-3-(3-Carboxyethenyl)-3,5-cyclohexadiene-1,2-diol + NAD+ (R06783, EC 1.14.12.19). Catalysed by 3-phenylpropionate/trans-cinnamate dioxygenase ferredoxin reductase component: AB663_001490.
* Phenylacetyl-CoA => 2-(1,2-Epoxy-1,2-dihydrophenyl)acetyl-CoA. Phenylacetyl-CoA + Oxygen + NADPH + H+ <=> 2-(1,2-Epoxy-1,2-dihydrophenyl)acetyl-CoA + H2O + NADP+ (R09838, EC 1.14.13.149). Catalysed by ring-1,2-phenylacetyl-CoA epoxidase subunit PaaA: AB663_001735.
* 2-Oxepin-2(3H)-ylideneacetyl-CoA => 3-Oxo-5,6-dehydrosuberyl-CoA semialdehyde. 2-Oxepin-2(3H)-ylideneacetyl-CoA + H2O <=> 3-Oxo-5,6-dehydrosuberyl-CoA semialdehyde (R09836, EC 3.3.2.12). Catalysed by oxepin-CoA hydrolase / 3-oxo-5,6-dehydrosuberyl-CoA semialdehyde dehydrogenase: AB663_001740.
* 3-Oxo-5,6-dehydrosuberyl-CoA semialdehyde => 3-Oxo-5,6-dehydrosuberyl-CoA. 3-Oxo-5,6-dehydrosuberyl-CoA semialdehyde + NADP+ + H2O <=> 3-Oxo-5,6-dehydrosuberyl-CoA + NADPH + H+ (R09820, EC 1.2.1.91). Catalysed by oxepin-CoA hydrolase / 3-oxo-5,6-dehydrosuberyl-CoA semialdehyde dehydrogenase: AB663_001740.
* 5-Carboxy-2-pentenoyl-CoA => (3S)-3-Hydroxyadipyl-CoA. 5-Carboxy-2-pentenoyl-CoA + H2O <=> (3S)-3-Hydroxyadipyl-CoA (R06942, EC 4.2.1.17). Catalysed by enoyl-CoA hydratase: AB663_000399.
* (3S)-3-Hydroxyadipyl-CoA => 3-Oxoadipyl-CoA. (3S)-3-Hydroxyadipyl-CoA + NAD+ <=> 3-Oxoadipyl-CoA + NADH + H+ (R06941, EC 1.1.1.157). Catalysed by 3-hydroxybutyryl-CoA dehydrogenase: AB663_001741.
* Phenylpropanoate => cis-3-(Carboxy-ethyl)-3,5-cyclo-hexadiene-1,2-diol. Phenylpropanoate + Oxygen + NADH + H+ <=> cis-3-(Carboxy-ethyl)-3,5-cyclo-hexadiene-1,2-diol + NAD+ (R06782, EC 1.14.12.19). Catalysed by 3-phenylpropionate/trans-cinnamate dioxygenase ferredoxin reductase component: AB663_001490.
* Phenylpyruvate <=> L-Phenylalanine. L-Phenylalanine + 2-Oxoglutarate <=> Phenylpyruvate + L-Glutamate (R00694, EC 2.6.1.9). Catalysed by histidinol-phosphate aminotransferase: AB663_000721, AB663_003266.
* 2-Phenylacetamide => Phenylacetic acid. 2-Phenylacetamide + H2O <=> Phenylacetic acid + Ammonia (R02540, EC 3.5.1.4). Catalysed by amidase: AB663_000274.

The pathway described above: Phenylalanine metabolism - Microbacterium sp. XT11
KEGG pathway mix00360
Class: Metabolism > Amino acid metabolism
